A KEGG organism pathway
Organism: Clostridium thermosuccinogenes (Prokaryotes > Bacteria > Clostridia > Clostridium) (part 2 of 5)
The steps and any description are KEGG's general ones. This genome's genes are matched to them by orthology.

Reaction sequence 15:
(3) alpha-D-Galactose 1-phosphate + UDP-glucose <=> UDP-alpha-D-galactose + D-Glucose 1-phosphate. UDP-glucose + alpha-D-Galactose 1-phosphate <=> D-Glucose 1-phosphate + UDP-alpha-D-galactose (R00955, EC 2.7.7.12). Catalysed by UDPglucose--hexose-1-phosphate uridylyltransferase: galT (CDO33_10435).
(4) UDP-alpha-D-galactose <=> UDP-glucose. UDP-glucose <=> UDP-alpha-D-galactose (R00291, EC 5.1.3.2). Catalysed by UDP-glucose 4-epimerase: galE (CDO33_01360).

Reaction sequence 16:
(1) 3-Methyl-2-oxobutanoic acid + Acetyl-CoA <=> alpha-Isopropylmalate. alpha-Isopropylmalate + CoA <=> Acetyl-CoA + 3-Methyl-2-oxobutanoic acid + H2O (R01213, EC 2.3.3.13). Catalysed by 2-isopropylmalate synthase: CDO33_18635, CDO33_18640.
(2) alpha-Isopropylmalate => (2R,3S)-3-Isopropylmalate. alpha-Isopropylmalate <=> 2-Isopropylmaleate + H2O (R03968, EC 4.2.1.33). Catalysed by 3-isopropylmalate/(R)-2-methylmalate dehydratase large subunit: leuC (CDO33_00830); 3-isopropylmalate/(R)-2-methylmalate dehydratase small subunit: leuD (CDO33_00835). Then: (2R,3S)-3-Isopropylmalate <=> 2-Isopropylmaleate + H2O (R04001, EC 4.2.1.33). Catalysed by 3-isopropylmalate/(R)-2-methylmalate dehydratase large subunit: leuC; 3-isopropylmalate/(R)-2-methylmalate dehydratase small subunit: leuD.
(3) (2R,3S)-3-Isopropylmalate <=> 4-Methyl-2-oxopentanoate. (2R,3S)-3-Isopropylmalate + NAD+ <=> (2S)-2-Isopropyl-3-oxosuccinate + NADH + H+ (R04426, EC 1.1.1.85). Catalysed by 3-isopropylmalate dehydrogenase: leuB (CDO33_00840). Then: 4-Methyl-2-oxopentanoate + CO2 <=> (2S)-2-Isopropyl-3-oxosuccinate (R01652). Non-enzymatic.

Reaction sequence 17:
(1) D-Glucose 1-phosphate <=> dTDP-glucose. dTTP + D-Glucose 1-phosphate <=> Diphosphate + dTDP-glucose (R02328, EC 2.7.7.24). Catalysed by glucose-1-phosphate thymidylyltransferase: rfbA (CDO33_00715), rfbA (CDO33_01205).
(2) dTDP-glucose <=> dTDP-4-oxo-6-deoxy-D-glucose. dTDP-glucose <=> dTDP-4-oxo-6-deoxy-D-glucose + H2O (R06513, EC 4.2.1.46). Catalysed by dTDP-glucose 4,6-dehydratase: CDO33_00710, rfbB (CDO33_01215).
(3) dTDP-4-oxo-6-deoxy-D-glucose <=> dTDP-4-dehydro-beta-L-rhamnose (R06514, EC 5.1.3.13). Catalysed by dTDP-4-dehydrorhamnose 3,5-epimerase: rfbC (CDO33_01210).
(4) dTDP-4-dehydro-beta-L-rhamnose <=> dTDP-L-rhamnose. dTDP-L-rhamnose + NADP+ <=> dTDP-4-dehydro-beta-L-rhamnose + NADPH + H+ (R02777, EC 1.1.1.133). Catalysed by dTDP-4-dehydrorhamnose reductase: rfbD (CDO33_01220).

Reaction sequence 18:
(1) UDP-N-acetyl-alpha-D-glucosamine <=> UDP-2-acetamido-2,6-dideoxy-beta-L-arabino-hexos-4-ulose. UDP-N-acetyl-alpha-D-glucosamine <=> UDP-2-acetamido-2,6-dideoxy-beta-L-arabino-hexos-4-ulose + H2O (R09697, EC 4.2.1.115). Catalysed by UDP-N-acetylglucosamine 4,6-dehydratase: CDO33_01145.
(2) UDP-2-acetamido-2,6-dideoxy-beta-L-arabino-hexos-4-ulose <=> UDP-2-acetamido-2,6-dideoxy-beta-L-lyxo-4-hexulose (R12553, EC 1.1.1.367). Catalysed by UDP-2-acetamido-2,6-beta-L-arabino-hexul-4-ose reductase: CDO33_01150.
(3) UDP-2-acetamido-2,6-dideoxy-beta-L-lyxo-4-hexulose <=> UDP-2-acetamido-2,6-dideoxy-beta-L-talose. UDP-2-acetamido-2,6-dideoxy-beta-L-lyxo-4-hexulose + NADPH + H+ <=> UDP-2-acetamido-2,6-dideoxy-beta-L-talose + NADP+ (R12552, EC 1.1.1.367). Catalysed by UDP-2-acetamido-2,6-beta-L-arabino-hexul-4-ose reductase: CDO33_01150.
(4) UDP-2-acetamido-2,6-dideoxy-beta-L-talose <=> UDP-N-acetyl-beta-L-fucosamine (R10676, EC 5.1.3.28). Catalysed by UDP-N-acetyl-L-fucosamine synthase: CDO33_01155.

Reaction sequence 19:
(1) 5-(2-Hydroxyethyl)-4-methylthiazole <=> 4-Methyl-5-(2-phosphooxyethyl)thiazole. ATP + 5-(2-Hydroxyethyl)-4-methylthiazole <=> ADP + 4-Methyl-5-(2-phosphooxyethyl)thiazole (R04448, EC 2.7.1.50). Catalysed by hydroxyethylthiazole kinase: CDO33_17240.
(2) New starting compound: 4-Amino-5-hydroxymethyl-2-methylpyrimidine <=> 4-Amino-2-methyl-5-(phosphooxymethyl)pyrimidine. ATP + 4-Amino-5-hydroxymethyl-2-methylpyrimidine <=> ADP + 4-Amino-2-methyl-5-(phosphooxymethyl)pyrimidine (R03471, EC 2.7.1.49). Catalysed by hydroxymethylpyrimidine/phosphomethylpyrimidine kinase: thiD (CDO33_01880).
(3) 4-Amino-2-methyl-5-(phosphooxymethyl)pyrimidine <=> 4-Amino-5-hydroxymethyl-2-methylpyrimidine diphosphate. ATP + 4-Amino-2-methyl-5-(phosphooxymethyl)pyrimidine <=> ADP + 4-Amino-5-hydroxymethyl-2-methylpyrimidine diphosphate (R04509, EC 2.7.4.7). Catalysed by hydroxymethylpyrimidine/phosphomethylpyrimidine kinase: thiD.
(4) 4-Amino-5-hydroxymethyl-2-methylpyrimidine diphosphate + 4-Methyl-5-(2-phosphooxyethyl)thiazole <=> Thiamin monophosphate. 4-Amino-5-hydroxymethyl-2-methylpyrimidine diphosphate + 4-Methyl-5-(2-phosphooxyethyl)thiazole <=> Diphosphate + Thiamin monophosphate (R03223, EC 2.5.1.3). Catalysed by thiamine-phosphate pyrophosphorylase: CDO33_01875.

Reaction sequence 20:
(1) L-Glutamate <=> L-Glutamyl 5-phosphate. ATP + L-Glutamate <=> ADP + L-Glutamyl 5-phosphate (R00239, EC 2.7.2.11). Catalysed by glutamate 5-kinase: proB (CDO33_14105).
(2) L-Glutamyl 5-phosphate <=> L-Glutamate 5-semialdehyde. L-Glutamate 5-semialdehyde + Orthophosphate + NADP+ <=> L-Glutamyl 5-phosphate + NADPH + H+ (R03313, EC 1.2.1.41). Catalysed by glutamate-5-semialdehyde dehydrogenase: CDO33_14100.
(3) L-Glutamate 5-semialdehyde <=> (S)-1-Pyrroline-5-carboxylate. L-Glutamate 5-semialdehyde <=> (S)-1-Pyrroline-5-carboxylate + H2O (R03314). Non-enzymatic.
(4) (S)-1-Pyrroline-5-carboxylate <=> L-Proline. L-Proline + NADP+ <=> (S)-1-Pyrroline-5-carboxylate + NADPH + H+ (R01251, EC 1.5.1.2). Catalysed by pyrroline-5-carboxylate reductase: CDO33_07110.

Reaction sequence 21:
(1) alpha-D-Glucose <=> alpha-D-Glucose 6-phosphate. Reaction R01786 (CDO33_03980, CDO33_17645), as in step 1 of reaction sequence 4.
(2) alpha-D-Glucose 6-phosphate <=> D-Glucose 1-phosphate. D-Glucose 1-phosphate <=> alpha-D-Glucose 6-phosphate (R00959, EC 5.4.2.2). Catalysed by phosphoglucomutase: CDO33_05685.
(3) D-Glucose 1-phosphate <=> UDP-glucose. UTP + D-Glucose 1-phosphate <=> Diphosphate + UDP-glucose (R00289, EC 2.7.7.9). Catalysed by UTP--glucose-1-phosphate uridylyltransferase: galU (CDO33_19125).

Reaction sequence 22:
(1) Carbamoyl phosphate + L-Ornithine <=> L-Citrulline. Carbamoyl phosphate + L-Ornithine <=> Orthophosphate + L-Citrulline (R01398, EC 2.1.3.3). Catalysed by ornithine carbamoyltransferase: argF (CDO33_03035).
(2) L-Citrulline + L-Aspartate <=> N-(L-Arginino)succinate. ATP + L-Citrulline + L-Aspartate <=> AMP + Diphosphate + N-(L-Arginino)succinate (R01954, EC 6.3.4.5). Catalysed by argininosuccinate synthase: CDO33_16585.
(3) N-(L-Arginino)succinate <=> L-Arginine + Fumarate. N-(L-Arginino)succinate <=> Fumarate + L-Arginine (R01086, EC 4.3.2.1). Catalysed by argininosuccinate lyase: argH (CDO33_16590).

Reaction sequence 23:
(1) D-Fructose 6-phosphate <=> D-Mannose 6-phosphate. D-Mannose 6-phosphate <=> D-Fructose 6-phosphate (R00772, EC 5.3.1.8). Catalysed by mannose-6-phosphate isomerase: CDO33_00540.
(2) D-Mannose 6-phosphate <=> D-Mannose 1-phosphate (R01818, EC 5.4.2.8). Catalysed by mannose-1-phosphate guanylyltransferase / phosphomannomutase: CDO33_07985.
(3) D-Mannose 1-phosphate <=> GDP-mannose. GTP + D-Mannose 1-phosphate <=> Diphosphate + GDP-mannose (R00885, EC 2.7.7.13). Catalysed by mannose-1-phosphate guanylyltransferase: CDO33_11830; mannose-1-phosphate guanylyltransferase: CDO33_15935; mannose-1-phosphate guanylyltransferase / phosphomannomutase: CDO33_07985.

Reaction sequence 24:
(1) L-Serine <=> O-Acetyl-L-serine. L-Serine + Acetyl-CoA <=> O-Acetyl-L-serine + CoA (R00586, EC 2.3.1.30). Catalysed by serine O-acetyltransferase: cysE (CDO33_01465).
(2) O-Acetyl-L-serine + Hydrogen sulfide <=> L-Cysteine. O-Acetyl-L-serine + Hydrogen sulfide <=> L-Cysteine + Acetate (R00897, EC 2.5.1.47). Catalysed by cysteine synthase: cysK (CDO33_09565), cysK (CDO33_17035).

Reaction sequence 25:
(1) Acetyl-CoA <=> Acetyl phosphate. Acetyl-CoA + Orthophosphate <=> CoA + Acetyl phosphate (R00230, EC 2.3.1.8). Catalysed by phosphate acetyltransferase: CDO33_05635.
(2) Acetyl phosphate <=> Acetate. ATP + Acetate <=> ADP + Acetyl phosphate (R00315, EC 2.7.2.1). Catalysed by acetate kinase: CDO33_05640.

Reaction sequence 26:
(1) GDP-mannose <=> GDP-4-dehydro-6-deoxy-D-mannose. GDP-mannose <=> GDP-4-dehydro-6-deoxy-D-mannose + H2O (R00888, EC 4.2.1.47). Catalysed by GDPmannose 4,6-dehydratase: gmd (CDO33_15995).
(2) GDP-4-dehydro-6-deoxy-D-mannose <=> GDP-L-fucose. GDP-L-fucose + NADP+ <=> GDP-4-dehydro-6-deoxy-D-mannose + NADPH + H+ (R05692, EC 1.1.1.271). Catalysed by GDP-L-fucose synthase: CDO33_15985.

Reaction sequence 27:
(1) UDP-N-acetyl-alpha-D-glucosamine <=> UDP-N-acetyl-D-mannosamine (R00420, EC 5.1.3.14). Catalysed by UDP-N-acetylglucosamine 2-epimerase (non-hydrolysing): CDO33_19260.
(2) UDP-N-acetyl-D-mannosamine <=> UDP-N-acetyl-D-mannosaminouronate. UDP-N-acetyl-D-mannosamine + 2 NAD+ + H2O <=> UDP-N-acetyl-D-mannosaminouronate + 2 NADH + 2 H+ (R03317, EC 1.1.1.336). Catalysed by UDP-N-acetyl-D-mannosaminuronic acid dehydrogenase: CDO33_18245.

Reaction sequence 28 (genes listed for only part of it):
(1) GTP <=> Formamidopyrimidine nucleoside triphosphate. GTP + H2O <=> Formamidopyrimidine nucleoside triphosphate (R00428, EC 3.5.4.16). Catalysed by GTP cyclohydrolase IA: folE (CDO33_00895).
(2) Formamidopyrimidine nucleoside triphosphate <=> 2,5-Diaminopyrimidine nucleoside triphosphate. Formamidopyrimidine nucleoside triphosphate + H2O <=> 2,5-Diaminopyrimidine nucleoside triphosphate + Formate (R05046, EC 3.5.4.16). Catalysed by GTP cyclohydrolase IA: folE.
(3) 2,5-Diaminopyrimidine nucleoside triphosphate <=> 2,5-Diamino-6-(5'-triphosphoryl-3',4'-trihydroxy-2'-oxopentyl)-amino-4-oxopyrimidine (R05048, EC 3.5.4.16). Catalysed by GTP cyclohydrolase IA: folE.
(4) 2,5-Diamino-6-(5'-triphosphoryl-3',4'-trihydroxy-2'-oxopentyl)-amino-4-oxopyrimidine <=> 7,8-Dihydroneopterin 3'-triphosphate. 7,8-Dihydroneopterin 3'-triphosphate + H2O <=> 2,5-Diamino-6-(5'-triphosphoryl-3',4'-trihydroxy-2'-oxopentyl)-amino-4-oxopyrimidine (R04639, EC 3.5.4.16). Catalysed by GTP cyclohydrolase IA: folE.
(5) 7,8-Dihydroneopterin 3'-triphosphate <=> Dihydroneopterin phosphate. Reaction R04638. No gene is listed for this step.
(6) Dihydroneopterin phosphate <=> 7,8-Dihydroneopterin. Reaction R04621. No gene is listed for this step.
(7) 7,8-Dihydroneopterin <=> 6-(Hydroxymethyl)-7,8-dihydropterin. 7,8-Dihydroneopterin <=> Glycolaldehyde + 6-(Hydroxymethyl)-7,8-dihydropterin (R03504, EC 4.1.2.25). Catalysed by 7,8-dihydroneopterin aldolase/epimerase/oxygenase: folB (CDO33_00910).
(8) 6-(Hydroxymethyl)-7,8-dihydropterin <=> 6-Hydroxymethyl-7,8-dihydropterin diphosphate. ATP + 6-(Hydroxymethyl)-7,8-dihydropterin <=> AMP + 6-Hydroxymethyl-7,8-dihydropterin diphosphate (R03503, EC 2.7.6.3). Catalysed by 2-amino-4-hydroxy-6-hydroxymethyldihydropteridine diphosphokinase: folK (CDO33_00915).
(9) From the product of step 7: 6-(Hydroxymethyl)-7,8-dihydropterin <=> Dihydropteroate. 6-(Hydroxymethyl)-7,8-dihydropterin + 4-Aminobenzoate <=> Dihydropteroate + H2O (R03066, EC 2.5.1.15). Catalysed by dihydropteroate synthase: folP (CDO33_00905).
(10) From the product of step 8: 6-Hydroxymethyl-7,8-dihydropterin diphosphate <=> Dihydropteroate. 6-Hydroxymethyl-7,8-dihydropterin diphosphate + 4-Aminobenzoate <=> Diphosphate + Dihydropteroate (R03067, EC 2.5.1.15). Catalysed by dihydropteroate synthase: folP.
(11) Dihydropteroate <=> Dihydrofolate. ATP + Dihydropteroate + L-Glutamate <=> ADP + Orthophosphate + Dihydrofolate (R02237, EC 6.3.2.12, 6.3.2.17). Catalysed by dihydrofolate synthase / folylpolyglutamate synthase: CDO33_16355.
(12) Dihydrofolate <=> Tetrahydrofolate. Tetrahydrofolate + NAD+ <=> Dihydrofolate + NADH + H+ (R00936, EC 1.5.1.3). Catalysed by dihydrofolate reductase: CDO33_04410. Alternatively: Tetrahydrofolate + NADP+ <=> Dihydrofolate + NADPH + H+ (R00939, EC 1.5.1.3). Catalysed by dihydrofolate reductase: CDO33_04410.

Reaction sequence 29 (genes listed for only part of it):
(1) beta-D-Glucose 6-phosphate <=> D-Glucono-1,5-lactone 6-phosphate. Reaction R02736 (CDO33_05535), as in step 1 of reaction sequence 11. Alternatively: Reaction R10907 (CDO33_05535), as in step 1 of reaction sequence 11.
(2) D-Glucono-1,5-lactone 6-phosphate <=> 6-Phospho-D-gluconate. Reaction R02035 (CDO33_09725), as in step 2 of reaction sequence 11.
(3) 6-Phospho-D-gluconate <=> D-Ribulose 5-phosphate. Reaction R01528 (CDO33_00150), as in step 3 of reaction sequence 11. Alternatively: Reaction R10221 (CDO33_00150), as in step 3 of reaction sequence 11.
(4) D-Ribulose 5-phosphate <=> D-Xylulose 5-phosphate (R01529, EC 5.1.3.1). Catalysed by ribulose-phosphate 3-epimerase: CDO33_05015.
(5) From the product of step 3: D-Ribulose 5-phosphate <=> D-Ribose 5-phosphate. D-Ribose 5-phosphate <=> D-Ribulose 5-phosphate (R01056, EC 5.3.1.6). Catalysed by ribose 5-phosphate isomerase B: rpiB (CDO33_06160), rpiB (CDO33_19240).
(6) D-Ribose 5-phosphate + D-Xylulose 5-phosphate <=> Sedoheptulose 7-phosphate + D-Glyceraldehyde 3-phosphate. Sedoheptulose 7-phosphate + D-Glyceraldehyde 3-phosphate <=> D-Ribose 5-phosphate + D-Xylulose 5-phosphate (R01641, EC 2.2.1.1). Catalysed by transketolase: CDO33_00700, CDO33_00705, CDO33_05870, CDO33_05875, CDO33_06140, CDO33_06145, CDO33_18160, CDO33_18165.
(7) Sedoheptulose 7-phosphate + D-Glyceraldehyde 3-phosphate <=> D-Erythrose 4-phosphate + D-Fructose 6-phosphate. Reaction R08575. No gene is listed for this step.
(8) D-Erythrose 4-phosphate + D-Xylulose 5-phosphate <=> D-Fructose 6-phosphate + D-Glyceraldehyde 3-phosphate. D-Fructose 6-phosphate + D-Glyceraldehyde 3-phosphate <=> D-Erythrose 4-phosphate + D-Xylulose 5-phosphate (R01067, EC 2.2.1.1). Catalysed by transketolase: CDO33_00700, CDO33_00705, CDO33_05870, CDO33_05875, CDO33_06140, CDO33_06145, CDO33_18160, CDO33_18165.
(9) D-Fructose 6-phosphate <=> alpha-D-Glucose 6-phosphate. Reaction R13199 (CDO33_10320), as in step 2 of reaction sequence 4.
(10) alpha-D-Glucose 6-phosphate <=> beta-D-Glucose 6-phosphate (R02739, EC 5.3.1.9). Catalysed by glucose-6-phosphate isomerase: CDO33_10320.

Reaction sequence 30 (genes listed for only part of it):
(1) 5-Phospho-alpha-D-ribose 1-diphosphate + L-Glutamine <=> 5-Phosphoribosylamine. 5-Phosphoribosylamine + Diphosphate + L-Glutamate <=> L-Glutamine + 5-Phospho-alpha-D-ribose 1-diphosphate + H2O (R01072, EC 2.4.2.14). Catalysed by amidophosphoribosyltransferase: CDO33_14560.
(2) 5-Phosphoribosylamine <=> 5'-Phosphoribosylglycinamide. ATP + 5-Phosphoribosylamine + Glycine <=> ADP + Orthophosphate + 5'-Phosphoribosylglycinamide (R04144, EC 6.3.4.13). Catalysed by phosphoribosylamine---glycine ligase: CDO33_14540.
(3) 5'-Phosphoribosylglycinamide <=> 5'-Phosphoribosyl-N-formylglycinamide. 10-Formyltetrahydrofolate + 5'-Phosphoribosylglycinamide <=> Tetrahydrofolate + 5'-Phosphoribosyl-N-formylglycinamide (R04325, EC 2.1.2.2). Catalysed by phosphoribosylglycinamide formyltransferase 1: CDO33_14550.
(4) 5'-Phosphoribosyl-N-formylglycinamide <=> 2-(Formamido)-N1-(5'-phosphoribosyl)acetamidine. ATP + 5'-Phosphoribosyl-N-formylglycinamide + L-Glutamine + H2O <=> ADP + Orthophosphate + 2-(Formamido)-N1-(5'-phosphoribosyl)acetamidine + L-Glutamate (R04463, EC 6.3.5.3). Catalysed by phosphoribosylformylglycinamidine synthase: CDO33_04890.
(5) 2-(Formamido)-N1-(5'-phosphoribosyl)acetamidine <=> Aminoimidazole ribotide. ATP + 2-(Formamido)-N1-(5'-phosphoribosyl)acetamidine <=> ADP + Orthophosphate + Aminoimidazole ribotide (R04208, EC 6.3.3.1). Catalysed by phosphoribosylformylglycinamidine cyclo-ligase: CDO33_14555.
(6) Aminoimidazole ribotide <=> 5-Carboxyamino-1-(5-phospho-D-ribosyl)imidazole. Reaction R07404. No gene is listed for this step.
(7) 5-Carboxyamino-1-(5-phospho-D-ribosyl)imidazole <=> 1-(5-Phospho-D-ribosyl)-5-amino-4-imidazolecarboxylate (R07405, EC 5.4.99.18). Catalysed by 5-(carboxyamino)imidazole ribonucleotide mutase: purE (CDO33_14565).
(8) 1-(5-Phospho-D-ribosyl)-5-amino-4-imidazolecarboxylate <=> 1-(5'-Phosphoribosyl)-5-amino-4-(N-succinocarboxamide)-imidazole. ATP + 1-(5-Phospho-D-ribosyl)-5-amino-4-imidazolecarboxylate + L-Aspartate <=> ADP + Orthophosphate + 1-(5'-Phosphoribosyl)-5-amino-4-(N-succinocarboxamide)-imidazole (R04591, EC 6.3.2.6). Catalysed by phosphoribosylaminoimidazole-succinocarboxamide synthase: CDO33_17955.
(9) 1-(5'-Phosphoribosyl)-5-amino-4-(N-succinocarboxamide)-imidazole <=> 1-(5'-Phosphoribosyl)-5-amino-4-imidazolecarboxamide. 1-(5'-Phosphoribosyl)-5-amino-4-(N-succinocarboxamide)-imidazole <=> Fumarate + 1-(5'-Phosphoribosyl)-5-amino-4-imidazolecarboxamide (R04559, EC 4.3.2.2). Catalysed by adenylosuccinate lyase: CDO33_08585.
(10) 1-(5'-Phosphoribosyl)-5-amino-4-imidazolecarboxamide <=> 1-(5'-Phosphoribosyl)-5-formamido-4-imidazolecarboxamide. 10-Formyltetrahydrofolate + 1-(5'-Phosphoribosyl)-5-amino-4-imidazolecarboxamide <=> Tetrahydrofolate + 1-(5'-Phosphoribosyl)-5-formamido-4-imidazolecarboxamide (R04560, EC 2.1.2.3). Catalysed by phosphoribosylaminoimidazolecarboxamide formyltransferase / IMP cyclohydrolase: CDO33_14545.
(11) 1-(5'-Phosphoribosyl)-5-formamido-4-imidazolecarboxamide <=> IMP. IMP + H2O <=> 1-(5'-Phosphoribosyl)-5-formamido-4-imidazolecarboxamide (R01127, EC 3.5.4.10). Catalysed by phosphoribosylaminoimidazolecarboxamide formyltransferase / IMP cyclohydrolase: CDO33_14545.

Reaction sequence 31 (genes listed for only part of it):
(1) Acetyl-CoA + Oxaloacetate <=> Citrate. Reaction R00351 (CDO33_16290), as in step 1 of reaction sequence 7.
(2) Citrate <=> Isocitrate. Reaction R01325 (CDO33_16285), as in step 2 of reaction sequence 7. Then: Reaction R01900 (CDO33_16285), as in step 2 of reaction sequence 7. Alternatively: Reaction R01324 (CDO33_16285), as in step 2 of reaction sequence 7.
(3) Isocitrate <=> 2-Oxoglutarate. Reaction R01899 (CDO33_04310), as in step 3 of reaction sequence 7. Then: Reaction R00268 (CDO33_04310), as in step 3 of reaction sequence 7. Alternatively: Reaction R00267 (CDO33_04310), as in step 3 of reaction sequence 7.
(4) 2-Oxoglutarate + Enzyme N6-(lipoyl)lysine => [Dihydrolipoyllysine-residue succinyltransferase] S-succinyldihydrolipoyllysine. Reaction R00621 then R03316 or R01700. No gene is listed for this step.
(5) [Dihydrolipoyllysine-residue succinyltransferase] S-succinyldihydrolipoyllysine => Succinyl-CoA + Enzyme N6-(dihydrolipoyl)lysine. Reaction R02570. No gene is listed for this step.
(6) Enzyme N6-(dihydrolipoyl)lysine <=> Enzyme N6-(lipoyl)lysine. Reaction R07618. No gene is listed for this step.
Alternative to steps 4-5: 2-Oxoglutarate <=> Succinyl-CoA. 2 Reduced ferredoxin + Succinyl-CoA + CO2 + 2 H+ <=> 2 Oxidized ferredoxin + 2-Oxoglutarate + CoA (R01197, EC 1.2.7.11, 1.2.7.3). Catalysed by 2-oxoglutarate/2-oxoacid ferredoxin oxidoreductase subunit alpha: CDO33_09245; 2-oxoglutarate/2-oxoacid ferredoxin oxidoreductase subunit beta: CDO33_09240; 2-oxoglutarate ferredoxin oxidoreductase subunit delta: CDO33_09250; 2-oxoglutarate ferredoxin oxidoreductase subunit gamma: CDO33_09235.
(7) Succinyl-CoA <=> Succinate. Reaction R00405 or R00432 or R00727 or R10343. No gene is listed for this step.
(8) Succinate <=> Fumarate. Reaction R02164. No gene is listed for this step.
(9) Fumarate <=> (S)-Malate. (S)-Malate <=> Fumarate + H2O (R01082, EC 4.2.1.2). Catalysed by fumarate hydratase subunit alpha: CDO33_10920; fumarate hydratase subunit beta: CDO33_10915; fumarate hydratase, class II: fumC (CDO33_09905).
(10) (S)-Malate <=> Oxaloacetate. Reaction R00342 or R00361. No gene is listed for this step.

Reaction sequence 32 (genes listed for only part of it):
(1) Oxaloacetate <=> Phosphoenolpyruvate. GTP + Oxaloacetate <=> GDP + Phosphoenolpyruvate + CO2 (R00431, EC 4.1.1.32). Catalysed by phosphoenolpyruvate carboxykinase (GTP): CDO33_11145. Alternatively: ITP + Oxaloacetate <=> IDP + Phosphoenolpyruvate + CO2 (R00726, EC 4.1.1.32). Catalysed by phosphoenolpyruvate carboxykinase (GTP): CDO33_11145.
(2) Phosphoenolpyruvate <=> 2-Phospho-D-glycerate. Reaction R00658 (CDO33_15070), as in step 9 of reaction sequence 4.
(3) 2-Phospho-D-glycerate <=> 3-Phospho-D-glycerate. Reaction R01518 (CDO33_08755, CDO33_02285, CDO33_15075, CDO33_09280), as in step 8 of reaction sequence 4.
(4) 3-Phospho-D-glycerate <=> 3-Phospho-D-glyceroyl phosphate. Reaction R01512 (pgk, CDO33_15085), as in step 7 of reaction sequence 4.
(5) 3-Phospho-D-glyceroyl phosphate <=> D-Glyceraldehyde 3-phosphate. Reaction R01061 (gap, CDO33_05860), as in step 6 of reaction sequence 4. Alternatively: Reaction R01063 (CDO33_05860), as in step 6 of reaction sequence 4.
(6) D-Glyceraldehyde 3-phosphate <=> Glycerone phosphate. Reaction R01015. No gene is listed for this step.
(7) Glycerone phosphate + D-Glyceraldehyde 3-phosphate <=> D-Fructose 1,6-bisphosphate. Reaction R01068 (fba), as in step 4 of reaction sequence 4.
(8) D-Fructose 1,6-bisphosphate <=> D-Fructose 6-phosphate. Reaction R00762. No gene is listed for this step.

Reaction sequence 33 (genes listed for only part of it):
(1) Malonyl-[acyl-carrier protein] <=> Malonyl-[acp] methyl ester. Reaction R09543. No gene is listed for this step.
(2) Malonyl-[acp] methyl ester <=> 3-Ketoglutaryl-[acp] methyl ester. Malonyl-[acp] methyl ester + Malonyl-[acyl-carrier protein] <=> 3-Ketoglutaryl-[acp] methyl ester + CO2 + Acyl-carrier protein (R10115, EC 2.3.1.179). Catalysed by 3-oxoacyl-[acyl-carrier-protein] synthase II: fabF.
(3) 3-Ketoglutaryl-[acp] methyl ester <=> 3-Hydroxyglutaryl-[acp] methyl ester. 3-Ketoglutaryl-[acp] methyl ester + NADPH + H+ <=> 3-Hydroxyglutaryl-[acp] methyl ester + NADP+ (R10116, EC 1.1.1.100). Catalysed by 3-oxoacyl-[acyl-carrier protein] reductase: CDO33_03860, CDO33_08445, CDO33_15635.
(4) 3-Hydroxyglutaryl-[acp] methyl ester <=> Enoylglutaryl-[acp] methyl ester. 3-Hydroxyglutaryl-[acp] methyl ester <=> Enoylglutaryl-[acp] methyl ester + H2O (R10117, EC 4.2.1.59). Catalysed by 3-hydroxyacyl-[acyl-carrier-protein] dehydratase: fabZ.
(5) Enoylglutaryl-[acp] methyl ester <=> Glutaryl-[acp] methyl ester. Enoylglutaryl-[acp] methyl ester + NADPH + H+ <=> Glutaryl-[acp] methyl ester + NADP+ (R10118, EC 1.3.1.10). Catalysed by enoyl-[acyl-carrier protein] reductase I: CDO33_19295.
(6) Glutaryl-[acp] methyl ester <=> 3-Ketopimeloyl-[acp] methyl ester. Glutaryl-[acp] methyl ester + Malonyl-[acyl-carrier protein] <=> 3-Ketopimeloyl-[acp] methyl ester + CO2 + Acyl-carrier protein (R10119, EC 2.3.1.179). Catalysed by 3-oxoacyl-[acyl-carrier-protein] synthase II: fabF.
(7) 3-Ketopimeloyl-[acp] methyl ester <=> 3-Hydroxypimeloyl-[acp] methyl ester. 3-Ketopimeloyl-[acp] methyl ester + NADPH + H+ <=> 3-Hydroxypimeloyl-[acp] methyl ester + NADP+ (R10120, EC 1.1.1.100). Catalysed by 3-oxoacyl-[acyl-carrier protein] reductase: CDO33_03860, CDO33_08445, CDO33_15635.
(8) 3-Hydroxypimeloyl-[acp] methyl ester <=> Enoylpimeloyl-[acp] methyl ester. 3-Hydroxypimeloyl-[acp] methyl ester <=> Enoylpimeloyl-[acp] methyl ester + H2O (R10121, EC 4.2.1.59). Catalysed by 3-hydroxyacyl-[acyl-carrier-protein] dehydratase: fabZ.
(9) Enoylpimeloyl-[acp] methyl ester <=> Pimeloyl-[acyl-carrier protein] methyl ester. Enoylpimeloyl-[acp] methyl ester + NADPH + H+ <=> Pimeloyl-[acyl-carrier protein] methyl ester + NADP+ (R10122, EC 1.3.1.10). Catalysed by enoyl-[acyl-carrier protein] reductase I: CDO33_19295.
(10) Pimeloyl-[acyl-carrier protein] methyl ester <=> Pimeloyl-[acyl-carrier protein]. Reaction R09725. No gene is listed for this step.

Reaction sequence 34 (genes listed for only part of it):
(1) D-Glyceraldehyde 3-phosphate + Pyruvate <=> 1-Deoxy-D-xylulose 5-phosphate. Pyruvate + D-Glyceraldehyde 3-phosphate <=> 1-Deoxy-D-xylulose 5-phosphate + CO2 (R05636, EC 2.2.1.7). Catalysed by 1-deoxy-D-xylulose-5-phosphate synthase: dxs (CDO33_06825).
(2) 1-Deoxy-D-xylulose 5-phosphate <=> 2-C-Methyl-D-erythritol 4-phosphate. 2-C-Methyl-D-erythritol 4-phosphate + NADP+ <=> 1-Deoxy-D-xylulose 5-phosphate + NADPH + H+ (R05688, EC 1.1.1.267). Catalysed by 1-deoxy-D-xylulose-5-phosphate reductoisomerase: CDO33_05935.
(3) 2-C-Methyl-D-erythritol 4-phosphate <=> 4-(Cytidine 5'-diphospho)-2-C-methyl-D-erythritol. 2-C-Methyl-D-erythritol 4-phosphate + CTP <=> 4-(Cytidine 5'-diphospho)-2-C-methyl-D-erythritol + Diphosphate (R05633, EC 2.7.7.60). Catalysed by 2-C-methyl-D-erythritol 4-phosphate cytidylyltransferase: ispD (CDO33_03470).
(4) 4-(Cytidine 5'-diphospho)-2-C-methyl-D-erythritol <=> 2-Phospho-4-(cytidine 5'-diphospho)-2-C-methyl-D-erythritol. 4-(Cytidine 5'-diphospho)-2-C-methyl-D-erythritol + ATP <=> 2-Phospho-4-(cytidine 5'-diphospho)-2-C-methyl-D-erythritol + ADP (R05634, EC 2.7.1.148). Catalysed by 4-diphosphocytidyl-2-C-methyl-D-erythritol kinase: CDO33_19610.
(5) 2-Phospho-4-(cytidine 5'-diphospho)-2-C-methyl-D-erythritol <=> 2-C-Methyl-D-erythritol 2,4-cyclodiphosphate. 2-Phospho-4-(cytidine 5'-diphospho)-2-C-methyl-D-erythritol <=> 2-C-Methyl-D-erythritol 2,4-cyclodiphosphate + CMP (R05637, EC 4.6.1.12). Catalysed by 2-C-methyl-D-erythritol 2,4-cyclodiphosphate synthase: CDO33_03475.
(6) 2-C-Methyl-D-erythritol 2,4-cyclodiphosphate <=> 1-Hydroxy-2-methyl-2-butenyl 4-diphosphate. 2-C-Methyl-D-erythritol 2,4-cyclodiphosphate + 2 Reduced ferredoxin <=> 1-Hydroxy-2-methyl-2-butenyl 4-diphosphate + H2O + 2 Oxidized ferredoxin (R08689, EC 1.17.7.1). Catalysed by (E)-4-hydroxy-3-methylbut-2-enyl-diphosphate synthase: CDO33_05945. Alternatively: 1-Hydroxy-2-methyl-2-butenyl 4-diphosphate + H2O + Oxidized flavodoxin <=> 2-C-Methyl-D-erythritol 2,4-cyclodiphosphate + Reduced flavodoxin (R10859, EC 1.17.7.3). Catalysed by (E)-4-hydroxy-3-methylbut-2-enyl-diphosphate synthase: CDO33_05945.
(7) 1-Hydroxy-2-methyl-2-butenyl 4-diphosphate <=> Isopentenyl diphosphate. Reaction R05884. No gene is listed for this step.
(8) Isopentenyl diphosphate <=> Dimethylallyl diphosphate. Reaction R01123. No gene is listed for this step.

Reaction sequence 35 (genes listed for only part of it):
(1) Phosphoenolpyruvate + D-Erythrose 4-phosphate <=> 2-Dehydro-3-deoxy-D-arabino-heptonate 7-phosphate. Phosphoenolpyruvate + D-Erythrose 4-phosphate + H2O <=> 2-Dehydro-3-deoxy-D-arabino-heptonate 7-phosphate + Orthophosphate (R01826, EC 2.5.1.54). Catalysed by 3-deoxy-7-phosphoheptulonate synthase: aroF (CDO33_03345), aroF (CDO33_06610).
(2) 2-Dehydro-3-deoxy-D-arabino-heptonate 7-phosphate <=> 3-Dehydroquinate. 2-Dehydro-3-deoxy-D-arabino-heptonate 7-phosphate <=> 3-Dehydroquinate + Orthophosphate (R03083, EC 4.2.3.4). Catalysed by 3-dehydroquinate synthase: CDO33_06910.
(3) 3-Dehydroquinate <=> 3-Dehydroshikimate. 3-Dehydroquinate <=> 3-Dehydroshikimate + H2O (R03084, EC 4.2.1.10). Catalysed by 3-dehydroquinate dehydratase II: aroQ (CDO33_06725).
(4) 3-Dehydroshikimate <=> Shikimate. Reaction R02413. No gene is listed for this step.
(5) Shikimate <=> Shikimate 3-phosphate. ATP + Shikimate <=> ADP + Shikimate 3-phosphate (R02412, EC 2.7.1.71). Catalysed by shikimate kinase: CDO33_00130, CDO33_10940.
(6) Shikimate 3-phosphate <=> 5-O-(1-Carboxyvinyl)-3-phosphoshikimate. Phosphoenolpyruvate + Shikimate 3-phosphate <=> Orthophosphate + 5-O-(1-Carboxyvinyl)-3-phosphoshikimate (R03460, EC 2.5.1.19). Catalysed by 3-phosphoshikimate 1-carboxyvinyltransferase: aroA (CDO33_10945).
(7) 5-O-(1-Carboxyvinyl)-3-phosphoshikimate <=> Chorismate. 5-O-(1-Carboxyvinyl)-3-phosphoshikimate <=> Chorismate + Orthophosphate (R01714, EC 4.2.3.5). Catalysed by chorismate synthase: CDO33_15000.

Reaction sequence 36 (genes listed for only part of it):
(1) Sulfur-carrier protein <=> Adenylyl-[sulfur-carrier protein]. Reaction R07459. No gene is listed for this step.
(2) Adenylyl-[sulfur-carrier protein] <=> Thiocarboxy-[sulfur-carrier protein]. [Enzyme]-S-sulfanylcysteine + Adenylyl-[sulfur-carrier protein] + Reduced acceptor <=> AMP + Thiocarboxy-[sulfur-carrier protein] + [Enzyme]-cysteine + Acceptor (R07461, EC 2.8.1.4). Catalysed by tRNA uracil 4-sulfurtransferase: CDO33_08925.
(3) New starting compound: L-Tyrosine <=> Iminoglycine. L-Tyrosine + S-Adenosyl-L-methionine + Reduced acceptor <=> Iminoglycine + 4-Cresol + 5'-Deoxyadenosine + L-Methionine + Acceptor (R10246, EC 4.1.99.19). Catalysed by 2-iminoacetate synthase: hydG (CDO33_03610).
(4) 1-Deoxy-D-xylulose 5-phosphate + Iminoglycine + Thiocarboxy-[sulfur-carrier protein] <=> 2-[(2R,5Z)-2-Carboxy-4-methylthiazol-5(2H)-ylidene]ethyl phosphate. Reaction R10247. No gene is listed for this step.
(5) 2-[(2R,5Z)-2-Carboxy-4-methylthiazol-5(2H)-ylidene]ethyl phosphate <=> 2-(2-Carboxy-4-methylthiazol-5-yl)ethyl phosphate. Reaction R09977. No gene is listed for this step.
(6) New starting compound: Aminoimidazole ribotide <=> 4-Amino-2-methyl-5-(phosphooxymethyl)pyrimidine. Aminoimidazole ribotide + S-Adenosyl-L-methionine <=> 4-Amino-2-methyl-5-(phosphooxymethyl)pyrimidine + 5'-Deoxyadenosine + L-Methionine + Formate + CO (R03472, EC 4.1.99.17). Catalysed by phosphomethylpyrimidine synthase: CDO33_17230.
(7) 4-Amino-2-methyl-5-(phosphooxymethyl)pyrimidine <=> 4-Amino-5-hydroxymethyl-2-methylpyrimidine diphosphate. Reaction R04509 (thiD), as in step 3 of reaction sequence 19.
(8) 4-Amino-5-hydroxymethyl-2-methylpyrimidine diphosphate + 2-(2-Carboxy-4-methylthiazol-5-yl)ethyl phosphate <=> Thiamin monophosphate. 4-Amino-5-hydroxymethyl-2-methylpyrimidine diphosphate + 2-(2-Carboxy-4-methylthiazol-5-yl)ethyl phosphate <=> Thiamin monophosphate + Diphosphate + CO2 (R10712, EC 2.5.1.3). Catalysed by thiamine-phosphate pyrophosphorylase: CDO33_01875.
(9) Thiamin monophosphate <=> Thiamin diphosphate. Reaction R00617. No gene is listed for this step.

Reaction sequence 37 (genes listed for only part of it):
(1) CO2 <=> CO. CO + H2O + 2 Oxidized ferredoxin <=> CO2 + 2 Reduced ferredoxin + 2 H+ (R07157, EC 1.2.7.4). Catalysed by anaerobic carbon-monoxide dehydrogenase catalytic subunit: cooS (CDO33_08275).
(2) From the substrate of step 1: CO2 <=> Formate. Reaction R00134 or R12754. No gene is listed for this step.
(3) Formate + Tetrahydrofolate <=> 10-Formyltetrahydrofolate. Reaction R00943 (CDO33_18960), as in step 4 of reaction sequence 14.
(4) 10-Formyltetrahydrofolate <=> 5,10-Methenyltetrahydrofolate. Reaction R01655 (CDO33_18950, CDO33_18955), as in step 3 of reaction sequence 14.
(5) 5,10-Methenyltetrahydrofolate <=> 5,10-Methylenetetrahydrofolate. Reaction R01220 (CDO33_18950), as in step 2 of reaction sequence 14.

This pathway is Metabolic pathways - Clostridium thermosuccinogenes.
KEGG pathway cthd01100
